Gut microbiome atlas model msp_0577: Cysteine and methionine metabolism
Organism: [Clostridium] sp. CAG:1013 (metagenomic species pangenome msp_0577)
32 reactions.
The model file names no subsystems; reactions are grouped by the subsystem or pathway that their identifiers have in BiGG, VMH, KEGG or MetaCyc, so a group may be only a fragment of its pathway.

reaction | equation | compartment | EC | gene rule | PMID
rxn00143: S-Adenosyl-L-homocysteine homocysteinylribohydrolase | H2O + S-Adenosyl-homocysteine ⇌ Adenine + S-Ribosylhomocysteine | cytosol | 3.2.2.9 | - | -
rxn01021: Methylthioadenosine methylthioribohydrolase | H2O + 5-Methylthioadenosine ⇌ Adenine + 5-Methylthio-D-ribose | cytosol | 3.2.2.16, 3.2.2.9 | - | -
rxn01022: 5'-Methylthioadenosine:orthophosphate | Phosphate + H+ + 5-Methylthioadenosine ⇌ Adenine + methylthioribose-1-phosphate | cytosol | 2.4.2.28 | - | -
rxn03057: 5-Methylthio-5-deoxy-D-ribose-1-phosphate ketol-isomerase | methylthioribose-1-phosphate ⇌ methylthioribulose-1-phosphate | cytosol | 5.3.1.23 | - | -
rxn05104: S-Methyl-5-thio-D-ribulose-1-phosphate hydro-lyase | methylthioribulose-1-phosphate → H2O + 2,3-diketo5-methylthio-1-phosphopentane | cytosol | 4.2.1.109 | - | -
rxn05105: 2,3-diketo-5-methylthiopentyl-1-phosphate enolase | 2,3-diketo5-methylthio-1-phosphopentane ⇌ H+ + 2-Hydroxy-3-keto-5-methylthiopentenyl-1-phosphate | cytosol | 3.1.3.77 | - | -
rxn05106: 2-hydroxy-3-keto-5-methylthiopentenyl-1-phosphate phophatase | H2O + 2-Hydroxy-3-keto-5-methylthiopentenyl-1-phosphate → Phosphate + H+ + 1,2-dihydroxy-3-keto-5-methylthiopentene | cytosol | 3.1.3.77 | - | -
rxn05092: 1,2-dihydroxy-5-(methylthio)pent-1-en-3-one:oxygen oxidoreductase | O2 + 1,2-dihydroxy-3-keto-5-methylthiopentene → Formate + H+ + 4-methylthio 2-oxobutyrate | cytosol | 1.13.11.54 | - | -
rxn05108: 2-keto-4-methylthiobutyrate transamination | L-Glutamate + 4-methylthio 2-oxobutyrate ⇌ 2-Oxoglutarate + L-Methionine | cytosol | 2.6.1.5, 2.6.1.57 | - | -
rxn00126: ATP:L-methione S-adenosyltransferase | H2O + ATP + L-Methionine ⇌ Phosphate + PPi + S-Adenosyl-L-methionine | cytosol | 2.5.1.6 | - | -
rxn00127: S-Adenosyl-L-methionine carboxy-lyase | S-Adenosyl-L-methionine + H+ → CO2 + S-Adenosylmethioninamine | cytosol | 4.1.1.50 | - | -
rxn01406: S-Adenosylmethioninamine:putrescine 3-aminopropyltransferase | Putrescine + S-Adenosylmethioninamine → H+ + 5-Methylthioadenosine + Spermidine | cytosol | 2.5.1.16 | - | -
rxn02061: S-Adenosylmethioninamine:putrescine 3-aminopropyltransferase | Spermidine + S-Adenosylmethioninamine → H+ + 5-Methylthioadenosine + Spermine | cytosol | 2.5.1.16, 2.5.1.22 | - | -
rxn00456: L-Methionine methanethiol-lyase (deaminating) | H2O + L-Methionine ⇌ NH3 + 2-Oxobutyrate + MTTL | cytosol | 4.4.1.11 | - | -
rxn00423: serine O-acetyltransferase | Acetyl-CoA + L-Serine → CoA + O-Acetyl-L-serine | cytosol | 2.3.1.30 | - | -
rxn00649: O3-Acetyl-L-serine acetate-lyase (adding hydrogen sulfide) | H2S + O-Acetyl-L-serine → Acetate + H+ + L-Cysteine | cytosol | 2.5.1.47, 2.5.1.65, 4.2.99.8 | - | -
rxn02246: O3-Acetyl-L-serine acetate-lyase (adding hydrogen sulfide) | Acetate + S-sulfocysteine → H2S2O3 + O-Acetyl-L-serine | cytosol | 2.5.1.47, 2.5.1.48 | - | -
rxn06078: O-Acetyl-L-homoserine acetate-lyase (adding methanethiol) | H2S2O3 + O-Acetyl-L-homoserine + trdrd → Acetate + Sulfite + Homocysteine + trdox | cytosol | 2.5.1.49 | - | -
rxn02302: O-Acetyl-L-homoserine succinate-lyase (adding cysteine) | L-Cysteine + O-Acetyl-L-homoserine ⇌ Acetate + Cystathionine | cytosol | 2.5.1.49, 4.2.99.9 | - | -
rxn00693: 5-Methyltetrahydrofolate:L-homocysteine S-methyltransferase | 5-Methyltetrahydrofolate + Homocysteine → L-Methionine + Tetrahydrofolate | cytosol | 2.1.1.13, 2.1.1.14 | - | -
rxn00566: L-Cysteine L-homocysteine-lyase (deaminating) | H2O + L-Cysteine → NH3 + Pyruvate + H2S | cytosol | 4.1.99.1, 4.4.1.1, 4.4.1.8 | - | -
rxn01735: L-Cystine Lysteine-lyase (deaminating) | H2O + L-Cystine ⇌ NH3 + Pyruvate + Thiocysteine | cytosol | 4.4.1.1, 4.4.1.8 | - | -
rxn00952: O-Acetyl-L-homoserine acetate-lyase (adding methanethiol) | H2S + O-Acetyl-L-homoserine → Acetate + H+ + Homocysteine | cytosol | 2.5.1.49, 4.2.99.8, 4.2.99.10 | - | -
rxn05957: O-Succinyl-L-homoserine succinate-lyase (adding cysteine) | H2S + O-Succinyl-L-homoserine → Succinate + H+ + Homocysteine | cytosol | 2.5.1.48, 4.2.99.9, 2.5.1.- | - | -
rxn00645: L-Cysteine:oxygen oxidoreductase | O2 + L-Cysteine → H+ + 3-Sulfinoalanine | cytosol | 1.13.11.20 | - | -
rxn00426: L-Serine hydro-lyase (deaminating) | L-Serine ⇌ H2O + Dehydroalanine | cytosol | 4.3.1.17 | - | -
rxn01303: Acetyl-CoA:L-homoserine O-acetyltransferase | Acetyl-CoA + L-Homoserine → CoA + O-Acetyl-L-homoserine | cytosol | 2.3.1.31 | - | -
rxn01304: Succinyl-CoA:L-homoserine O-succinyltransferase | Succinyl-CoA + L-Homoserine → CoA + O-Succinyl-L-homoserine | cytosol | 2.3.1.46 | - | -
rxn00740: O-Succinyl-L-homoserine succinate-lyase (adding cysteine) | H2O + O-Succinyl-L-homoserine → NH3 + Succinate + H+ + 2-Oxobutyrate | cytosol | 2.5.1.48, 4.2.99.9 | - | -
rxn02228: 3-Mercaptolactate:NAD+ oxidoreductase | NADH + H+ + Mercaptopyruvate → NAD + 3-Mercaptolactate | cytosol | 1.1.1.27 | - | -
rxn03963: (R)-2-Hydroxyacid:NAD+ oxidoreductase | NADH + H+ + 3-Sulfopyruvate → NAD + (S)-3-Sulfolactate | cytosol | 1.1.1.272 | - | -
rxn07450: L-cysteate bisulfite-lyase (deaminating) | H2O + L-Cysteate → NH3 + Pyruvate + Sulfite | cytosol | 4.4.1.25 | - | -